Pentose phosphate pathway in an organism or community that the file does not name
Subsystem of CS_bin_18_pep (JianfengLiu1/Biohydrogen_GEMs_iMeta), a genome-scale metabolic model of an organism or community that the file does not name. It holds 12 reactions and 6 genes.
The model file names no subsystems; reactions are grouped by the subsystem or pathway that their identifiers have in BiGG, VMH, KEGG or MetaCyc, so a group may be only a fragment of its pathway.

1. Glucose 6-phosphate dehydrogenase (G6PDH2r), EC 1.1.1.363, 1.1.1.49
   D-Glucose 6-phosphate + Nicotinamide adenine dinucleotide phosphate <-> 6-phospho-D-glucono-1,5-lactone + H+ + Nicotinamide adenine dinucleotide phosphate - reduced  (cytosol)
   Genes: CS_bin_18_GM000490
   Rhea 15841, 15842; KEGG R00835; MetaNetX MNXR99907

2. 6-Phosphogluconolactonase (PGLc)
   3 6-phospho-D-glucono-1,5-lactone + 3 H2O -> 3 6-Phospho-D-gluconate + 3 H+  (cytosol)

3. Phosphogluconate Dehydrogenase (GNDc)
   3 6-Phospho-D-gluconate + 3 Nicotinamide adenine dinucleotide phosphate -> 3 CO2 + 3 Nicotinamide adenine dinucleotide phosphate - reduced + 3 D-Ribulose 5-phosphate  (cytosol)

4. Ribulose 5-phosphate 3-epimerase (RPE), EC 5.1.3.1
   D-Ribulose 5-phosphate <-> D-Xylulose 5-phosphate  (cytosol)
   Genes: CS_bin_18_GM001288
   Rhea 13677, 13678; KEGG R01529; MetaNetX MNXR104083

5. Phosphoketolase (xylulose-5-phosphate utilizing) (PKETX)
   Phosphate + D-Xylulose 5-phosphate -> Acetyl phosphate + Glyceraldehyde 3-phosphate + H2O  (cytosol)
   Genes: CS_bin_18_GM001324

6. Transaldolase (TALA), EC 2.2.1.2
   Glyceraldehyde 3-phosphate + Sedoheptulose 7-phosphate <-> D-Erythrose 4-phosphate + D-Fructose 6-phosphate  (cytosol)
   Rhea 17053, 17054; KEGG R01827; MetaNetX MNXR104715

7. Transketolase (TKT2), EC 2.2.1.1
   D-Erythrose 4-phosphate + D-Xylulose 5-phosphate <-> D-Fructose 6-phosphate + Glyceraldehyde 3-phosphate  (cytosol)
   Genes: CS_bin_18_GM000492 or CS_bin_18_GM001028
   Rhea 27626, 27627; KEGG R01830; MetaNetX MNXR104869

8. Transketolase (TKT1), EC 2.2.1.1
   Alpha-D-Ribose 5-phosphate + D-Xylulose 5-phosphate <-> Glyceraldehyde 3-phosphate + Sedoheptulose 7-phosphate  (cytosol)
   Genes: CS_bin_18_GM000492 or CS_bin_18_GM001028
   MetaNetX MNXR104868

9. Ribose-5-phosphate isomerase (RPI), EC 5.3.1.6
   Alpha-D-Ribose 5-phosphate <-> D-Ribulose 5-phosphate  (cytosol)
   MetaNetX MNXR104084

10. Phosphogluconate dehydrogenase (GND), EC 1.1.1.351, 1.1.1.44
   6-Phospho-D-gluconate + Nicotinamide adenine dinucleotide phosphate -> CO2 + Nicotinamide adenine dinucleotide phosphate - reduced + D-Ribulose 5-phosphate  (cytosol)

11. Glucose 6 phosphate isomerase (G6PI), EC 5.1.3.15, 5.3.1.9
   D-Glucose 6-phosphate <-> Beta D glucose 6 phosphate  (cytosol)
   Genes: CS_bin_18_GM000170
   MetaNetX MNXR99909

12. Beta-D-Glucose-6-phosphate NADP+ 1-oxoreductase (G6PBDH), EC 1.1.1.363, 1.1.1.49
   Beta D glucose 6 phosphate + Nicotinamide adenine dinucleotide phosphate -> 6-phospho-D-glucono-1,5-lactone + H+ + Nicotinamide adenine dinucleotide phosphate - reduced  (cytosol)
   Genes: CS_bin_18_GM000490
   KEGG R02736; MetaNetX MNXR99903

Genes: CS_bin_18_GM000490, CS_bin_18_GM000170, CS_bin_18_GM001324, CS_bin_18_GM001288, CS_bin_18_GM000492, CS_bin_18_GM001028